Arginine and proline metabolism in Enterococcus faecium Aus0085
Subsystem of 1305849.3 (emmamglass/Bacterial_Pathogens_GENRE_Database), a genome-scale metabolic model of Enterococcus faecium Aus0085. It holds 19 reactions and 23 genes.
The model file names no subsystems; reactions are grouped by the subsystem or pathway that their identifiers have in BiGG, VMH, KEGG or MetaCyc, so a group may be only a fragment of its pathway.
Identifiers like efau:EFAU085_02725 are KEGG genes, often of other species, which seem to stand in for this genome's matching genes.

1. HPROa, EC 1.5.1.2
   trans-4-Hydroxy-L-proline + NAD <=> 3-Hydroxy-L-1-pyrroline-5-carboxylate + NADH + 2 H+  (cytosol)
   Genes: efau:EFAU085_02725

2. L-hydroxyproline dehydrogenase (NADP), EC 1.5.1.2
   NADP + trans-4-Hydroxy-L-proline <=> NADPH + 2 H+ + 3-Hydroxy-L-1-pyrroline-5-carboxylate  (cytosol)
   Genes: efau:EFAU085_02725

3. Carbamoyl-phosphate:L-ornithine carbamoyltransferase, EC 2.1.3.3
   Ornithine + Carbamoylphosphate => Citrulline + Phosphate + H+  (cytosol)
   Genes: csci:HDCHBGLK_00892 or efc:EFAU004_01735 or stq:Spith_0607

4. ARGININE-DEIMINASE-RXN, EC 3.5.3.6
   L-Arginine + H2O => NH3 + Citrulline  (cytosol)
   Genes: efc:EFAU004_01736

5. Acetyl-Coa:Putrescine N-Acetyltransferase, EC 2.3.1.57
   Putrescine + Acetyl-CoA => N-Acetylputrescine + CoA + H+  (cytosol)
   Genes: fnu:FN1057 or van:VAA_01303

6. 4-Guanidinobutanamide amidohydrolase, EC 3.5.1.4
   4-Guanidinobutanamide + H2O => 4-Guanidinobutanoate + NH3  (cytosol)
   Genes: vei:Veis_0353 or efc:EFAU004_00894 or lagg:B0E33_10030

7. Urea-1-carboxylate amidohydrolase, EC 3.5.1.54
   Allophanate + H2O + 3 H+ => 2 CO2 + 2 NH3  (cytosol)
   Genes: ndp:E2C04_14660

8. L-erythro-4-Hydroxyglutamate:2-oxoglutarate aminotransferase, EC 2.6.1.1, 2.6.1.23
   (2S,4R)-2-amino-4-hydroxypentanedioate + 2-Oxoglutarate <=> (2R)-2-hydroxy-4-oxopentanedioate + L-Glutamate  (cytosol)
   Genes: thq:T2812B_07765

9. ATP-L-glutamate 5-phosphotransferase, EC 2.7.2.11
   ATP + L-Glutamate <=> L-Glutamyl 5-phosphate + ADP  (cytosol)
   Genes: efc:EFAU004_02662

10. Glutamate-5-Semialdehyde Dehydrogenase, Glyoxysome, EC 1.2.1.41
   NADPH + H+ + L-Glutamyl 5-phosphate => L-Glutamate5-semialdehyde + NADP + Phosphate  (cytosol)
   Genes: efau:EFAU085_02748

11. Amino-Acid N-Acetyltransferase, EC 2.3.1.1
   Acetyl-CoA + L-Glutamate => N-Acetyl-L-glutamate + CoA + H+  (cytosol)
   Genes: dsy:DSY1415 or pami:JCM7686_0556

12. 4-(Glutamylamino)butanoate amidohydrolase, EC 3.5.1.94
   gamma-Glutamyl-GABA + H2O <=> L-Glutamate + GABA  (cytosol)
   Genes: kmi:VW41_14390

13. L-Ornithine Ammonia-Lyase (Cyclizing; L-Proline-Forming), EC 4.3.1.12
   Ornithine => L-Proline + NH3  (cytosol)
   Genes: car:cauri_1343 or efc:EFAU004_02090 or efau:EFAU085_02865

14. 1-pyrroline-5-carboxylate reductase, EC 1.5.1.2
   L-Proline + NADP <=> 1-Pyrroline-5-carboxylate + NADPH + 2 H+  (cytosol)
   Genes: efau:EFAU085_02725

15. 1-pyrroline-5-carboxylate reductase, EC 1.5.1.2
   NAD + L-Proline <=> NADH + 2 H+ + 1-Pyrroline-5-carboxylate  (cytosol)
   Genes: efau:EFAU085_02725

16. rxn05776, EC 3.4.11.5
   L-Proline => H2O  (cytosol)

17. Creatinine amidohydrolase, EC 3.5.2.10
   Creatinine + H2O <=> Creatine  (cytosol)
   Genes: crs:FQB35_12790

18. Creatinine iminohydrolase, EC 3.5.4.1, 3.5.4.21
   H2O + H+ + Creatinine <=> N-Methylhydantoin + NH3  (cytosol)
   Genes: sfa:Sfla_2548

19. N-Methylimidazolidine-2,4-dione amidohydrolase (ATP-hydrolysing), EC 3.5.2.14
   N-Methylhydantoin + 2 H2O + ATP => N-Carbamoylsarcosine + ADP + Phosphate + 2 H+  (cytosol)
   Genes: efau:EFAU085_00226

Genes: efau:EFAU085_02725, csci:HDCHBGLK_00892, efc:EFAU004_01735, stq:Spith_0607, efau:EFAU085_00226, efc:EFAU004_02662, efc:EFAU004_01736, fnu:FN1057, van:VAA_01303, vei:Veis_0353, efc:EFAU004_00894, lagg:B0E33_10030, efau:EFAU085_02748, ndp:E2C04_14660, thq:T2812B_07765, car:cauri_1343, efc:EFAU004_02090, efau:EFAU085_02865, dsy:DSY1415, pami:JCM7686_0556, crs:FQB35_12790, sfa:Sfla_2548, kmi:VW41_14390